One subsystem of 1234_or_mb1_mdr_rdr_dp_mb2_lib_bz_fix (JorgeAEP/JorgeEspejel_MasterThesis), a genome-scale metabolic model of an organism or community that the file does not name: 6 reactions and 4 genes.
The model file names no subsystems; reactions are grouped by the subsystem or pathway that their identifiers have in BiGG, VMH, KEGG or MetaCyc, so a group may be only a fragment of its pathway.

1. Acyl Carrier Protein Synthase, EC 3.6.1.-
   CoA + H2O → 2 H+ + Pantetheine 4'-phosphate + Adenosine 3',5'-bisphosphate  (cytosol)
   Genes: ECPGAH_03232
   KEGG R10747; MetaNetX MNXR95402

2. Adenosylcobinamide-phosphate synthase, EC 6.3.1.10
   Adenosyl-cobyric acid + 1-Aminopropan-2-ol + ATP → Adenosyl cobinamide + ADP + H+ + Phosphate  (cytosol)
   Genes: ECPGAH_01867 or ECPGAH_01868
   KEGG R07302; MetaNetX MNXR95438

3. Adenosylcobinamide-phosphate synthase, EC 6.3.1.10
   Adenosyl-cobyric acid + D-1-Aminopropan-2-ol O-phosphate + ATP → Adenosyl cobinamide phosphate + ADP + H+ + Phosphate  (cytosol)
   Genes: ECPGAH_01867 or ECPGAH_01868
   Rhea 21896, 21897; KEGG R06529; MetaNetX MNXR95439

4. Hydroxymethylpyrimidine kinase (CTP)
   4-Amino-5-hydroxymethyl-2-methylpyrimidine + CTP → 4-Amino-2-methyl-5-phosphomethylpyrimidine + CDP + H+  (cytosol)
   Genes: ECPGAH_02797
   MetaNetX MNXR143165

5. Hydroxymethylpyrimidine kinase (UTP)
   4-Amino-5-hydroxymethyl-2-methylpyrimidine + UTP → 4-Amino-2-methyl-5-phosphomethylpyrimidine + H+ + UDP  (cytosol)
   Genes: ECPGAH_02797
   MetaNetX MNXR143166

6. Hydroxymethylpyrimidine kinase (GTP)
   4-Amino-5-hydroxymethyl-2-methylpyrimidine + GTP → 4-Amino-2-methyl-5-phosphomethylpyrimidine + GDP + H+  (cytosol)
   Genes: ECPGAH_02797
   MetaNetX MNXR143167

Genes: ECPGAH_03232, ECPGAH_01867, ECPGAH_01868, ECPGAH_02797

Subsystem: Vitamins and Cofactor Biosynthesis